One subsystem of iRR1083 (areias03/tmCOM), a genome-scale metabolic model of Salmonella enterica subsp. enterica serovar Typhimurium str. LT2: 11 reactions and 24 genes.
The model file names no subsystems; reactions are grouped by the subsystem or pathway that their identifiers have in BiGG, VMH, KEGG or MetaCyc, so a group may be only a fragment of its pathway.

1. ICDHy
   NADP+ + Isocitrate <=> Nicotinamide adenine dinucleotide phosphate reduced + CO2 + 2 Oxoglutarate  (cytosol)
   Genes: icdA

2. Succinyl-CoA synthetase (ADP-forming), EC 6.2.1.5
   CoA + ATP + Succinate <=> Succinyl CoA + Phosphate + ADP  (cytosol)
   Genes: sucC and sucD

3. SUCD1i
   FAD + Succinate => Fumarate + FADH2  (cytosol)
   Genes: sdhC and sdhD and sdhA and sdhB

4. Fumarate reductase, EC 1.3.99.1
   Fumarate + 2 Demethylmenaquinol 8 => 2 Demethylmenaquinone 8 + Succinate  (cytosol)
   Genes: frdD and frdC and frdB and frdA

5. Fumarate reductase
   Fumarate + Menaquinol 8 => Menaquinone 8 + Succinate  (cytosol)
   Genes: frdD and frdC and frdB and frdA

6. Fumarase, EC 4.2.1.2
   Fumarate + H2O <=> L Malate  (cytosol)
   Genes: fumA or fumC or fumB

7. Malate dehydrogenase, EC 1.1.1.299, 1.1.1.37
   NAD+ + L Malate <=> H + Oxaloacetate + Nicotinamide adenine dinucleotide reduced  (cytosol)
   Genes: mdh

8. Citrate synthase, EC 2.3.3.1, 2.3.3.16, 2.3.3.3
   Oxaloacetate + H2O + Acetyl CoA => Citrate + H + CoA  (cytosol)
   Genes: gltA

9. Citrate lyase, EC 4.1.3.6
   Citrate => Oxaloacetate + Acetate  (cytosol)
   Genes: (citD2 and citE2 and citF2) or (citF and citE and citD)

10. Aconitase (half-reaction A, Citrate hydro-lyase), EC 4.2.1.3
   Citrate <=> cis Aconitate + H2O  (cytosol)
   Genes: acnB or acnA

11. Aconitase (half-reaction B, Isocitrate hydro-lyase), EC 4.2.1.3
   cis Aconitate + H2O <=> Isocitrate  (cytosol)
   Genes: acnB or acnA

Genes: icdA, sucC, sucD, sdhC, sdhD, sdhA, sdhB, frdD, frdC, frdB, frdA, gltA, fumA, fumC, fumB, citD2, citE2, citF2, citF, citE, citD, mdh, acnB, acnA

Subsystem: Citric Acid Cycle